Pathway: Metabolic pathways - Epinephelus lanceolatus (giant grouper) (part 10 of 14)
KEGG pathway ely01100
Organism: Epinephelus lanceolatus (giant grouper) (Eukaryotes > Animals > Fishes > other Teleostei)
The steps and any description are KEGG's general ones. This genome's genes are matched to them by orthology.

Further reactions
* D-Glucuronolactone <=> D-Glucarate. D-Glucuronolactone + NAD+ + 2 H2O <=> D-Glucarate + NADH + H+ (R02957, EC 1.2.1.3). Catalysed by aldehyde dehydrogenase (NAD+): aldh3a2b, aldh3a2a, 117260182, 117264679, aldh16a1; aldehyde dehydrogenase family 9 member A1: 117254436, 117254503, aldh9a1b; aldehyde dehydrogenase family 7 member A1: aldh7a1.
* L-Arabitol <=> L-Arabinose. L-Arabitol + NAD+ <=> L-Arabinose + NADH + H+ (R01758, EC 1.1.1.21). Catalysed by aldehyde reductase: 117248943.
* L-Arabitol <=> L-Arabinose. L-Arabitol + NADP+ <=> L-Arabinose + NADPH + H+ (R01759, EC 1.1.1.21). Catalysed by aldehyde reductase: 117248943.
* (GlcNAc)3 (Man)3 (Asn)1 <=> (GlcNAc)3 (LFuc)1 (Man)3 (Asn)1. GDP-L-fucose + G00014 <=> GDP + G10770 (R09319, EC 2.4.1.68). Catalysed by glycoprotein 6-alpha-L-fucosyltransferase: fut8b.
* (Gal)1 (GlcNAc)3 (LFuc)1 (Man)3 (Asn)1 <=> (Gal)1 (GlcNAc)2 (LFuc)1 (Man)3 (Asn)1. G13057 + H2O <=> N-Acetyl-D-glucosamine + G13058 (R09323, EC 3.2.1.52). Catalysed by hexosaminidase: hexd (117247065).
* Indole-3-acetaldehyde <=> Indole-3-acetate. Indole-3-acetaldehyde + NAD+ + H2O <=> Indole-3-acetate + NADH + H+ (R02678, EC 1.2.1.3). Catalysed by aldehyde dehydrogenase (NAD+): aldh3a2b, aldh3a2a, 117260182, 117264679, aldh16a1; aldehyde dehydrogenase family 9 member A1: 117254436, 117254503, aldh9a1b; aldehyde dehydrogenase family 7 member A1: aldh7a1.
* L-Tryptophan <=> Indolepyruvate. L-Tryptophan + H2O + Oxygen <=> Indolepyruvate + Ammonia + Hydrogen peroxide (R00677, EC 1.4.3.2). Catalysed by L-amino-acid oxidase: 117246507, 117246508, 117252548, il4i1, 144458293, 144459696.
* 3,4-Dihydroxyphenylacetaldehyde <=> 3,4-Dihydroxyphenylacetate. 3,4-Dihydroxyphenylacetaldehyde + NAD+ + H2O <=> 3,4-Dihydroxyphenylacetate + NADH + H+ (R03300, EC 1.2.1.5). Catalysed by aldehyde dehydrogenase (NAD(P)+): aldh3b4, aldh3b1.
* 3,4-Dihydroxyphenylacetaldehyde <=> 3,4-Dihydroxyphenylacetate. 3,4-Dihydroxyphenylacetaldehyde + NADP+ + H2O <=> 3,4-Dihydroxyphenylacetate + NADPH + H+ (R03302, EC 1.2.1.5). Catalysed by aldehyde dehydrogenase (NAD(P)+): aldh3b4, aldh3b1.
* L-Formylkynurenine <=> Formylanthranilate. L-Formylkynurenine + H2O <=> Formylanthranilate + L-Alanine (R03936, EC 3.7.1.3). Catalysed by kynureninase: kynu.
* Formylanthranilate <=> Anthranilate. Formylanthranilate + H2O <=> Formate + Anthranilate (R00988, EC 3.5.1.9). Catalysed by arylformamidase: afmid.
* Anthranilate <=> L-Kynurenine. L-Kynurenine + H2O <=> Anthranilate + L-Alanine (R00987, EC 3.7.1.3). Catalysed by kynureninase: kynu.
* L-Kynurenine <=> 4-(2-Aminophenyl)-2,4-dioxobutanoate. L-Kynurenine + 2-Oxoglutarate <=> 4-(2-Aminophenyl)-2,4-dioxobutanoate + L-Glutamate (R01956, EC 2.6.1.7). Catalysed by kynurenine---oxoglutarate transaminase / cysteine-S-conjugate beta-lyase / glutamine---phenylpyruvate transaminase: 117254487, 117269920, 117269974; kynurenine/2-aminoadipate aminotransferase: aadat.
* 3-Hydroxyanthranilate <=> Cinnavalininate. 2 3-Hydroxyanthranilate + 4 Oxygen <=> Cinnavalininate + 2 Superoxide + 2 Hydrogen peroxide + 2 H+ (R02670, EC 1.11.1.6). Catalysed by catalase: cat.
* Nicotinate D-ribonucleotide <=> Nicotinate. Nicotinate D-ribonucleotide + Diphosphate + ADP + Orthophosphate <=> Nicotinate + 5-Phospho-alpha-D-ribose 1-diphosphate + ATP + H2O + H+ (R01724, EC 6.3.4.21). Catalysed by nicotinate phosphoribosyltransferase: naprt (117253480).
* 1-Methylnicotinamide <=> N1-Methyl-4-pyridone-5-carboxamide. 1-Methylnicotinamide + Oxygen + H2O <=> N1-Methyl-4-pyridone-5-carboxamide + Hydrogen peroxide + H+ (R04085, EC 1.2.3.1). Catalysed by aldehyde oxidase: aox6.
* 1-Methylnicotinamide <=> N1-Methyl-2-pyridone-5-carboxamide. 1-Methylnicotinamide + Oxygen + H2O <=> N1-Methyl-2-pyridone-5-carboxamide + Hydrogen peroxide + H+ (R08408, EC 1.2.3.1). Catalysed by aldehyde oxidase: aox6.
* Nicotinate D-ribonucleotide <=> Deamino-NAD+. Deamino-NAD+ + H2O <=> AMP + Nicotinate D-ribonucleotide (R03004, EC 3.6.1.22, 3.6.1.9). Catalysed by ectonucleotide pyrophosphatase/phosphodiesterase family member 1/3: 117263020, enpp1; NAD+ diphosphatase: nudt13 (117247409), nudt12 (117252813).
* Nicotinate D-ribonucleotide <=> Nicotinate D-ribonucleoside. Nicotinate D-ribonucleotide + H2O <=> Nicotinate D-ribonucleoside + Orthophosphate (R03346, EC 3.1.3.5). Catalysed by 5'-nucleotidase: nt5m, nt5c2a, nt5c2b, 117261987, nt5c1aa, 117267608, nt5c2l1, 117270965; 5'-nucleotidase: 117263040, 117263387, 117263428, 117266812, nt5e.
* Nicotinate D-ribonucleoside <=> Nicotinate. Nicotinate D-ribonucleoside + Orthophosphate <=> Nicotinate + alpha-D-Ribose 1-phosphate + H+ (R02295, EC 2.4.2.1). Catalysed by purine-nucleoside phosphorylase: pnp5a, pnp4a, pnp6, pnp4b, pnp5b.
* Nicotinate D-ribonucleotide <=> Nicotinate D-ribonucleoside. Nicotinate D-ribonucleotide + ADP <=> Nicotinate D-ribonucleoside + ATP (R03347, EC 2.7.1.173). Catalysed by nicotinamide/nicotinate riboside kinase: nmrk1 (117252007), mibp (117253308), mibp2 (117255309), 117271609.
* NAD+ <=> Nicotinamide. NAD+ + H2O <=> Nicotinamide + ADP-ribose (R00102, EC 3.2.2.6). Catalysed by ADP-ribosyl cyclase 1: 117264480, 117264955, 117265032, 117265088; NAD(+) hydrolase SARM1: sarm1 (117259928).
* NAD+ <=> NADP+. ATP + NAD+ <=> ADP + NADP+ (R00104, EC 2.7.1.23). Catalysed by NAD+ kinase: nadka (117258462), nadk2 (117269598), nadkb (117272552).
* NAD+ <=> Nicotinamide. NAD+ + Histone N6-acetyl-L-lysine + H2O <=> Nicotinamide + Histone-L-lysine + O-Acetyl-ADP-ribose + H+ (R10633, EC 2.3.1.286). Catalysed by NAD-dependent protein deacetylase sirtuin 1: sirt1 (117248701); NAD-dependent protein deacetylase sirtuin 2: sirt2 (117259068); NAD-dependent protein deacetylase sirtuin 3: sirt3 (117259276), 117261914; NAD-dependent protein deacetylase/lipoamidase sirtuin 4: sirt4 (117256788); NAD-dependent protein deacetylase sirtuin 5: sirt5 (117253319), 117272340; NAD-dependent protein deacetylase sirtuin 6: sirt6 (117271407); NAD-dependent protein deacetylase sirtuin 7: sirt7 (117255526).
* NAD+ <=> Nicotinamide. NAD+ + Protein N6-acetyl-L-lysine + H2O <=> Nicotinamide + Protein lysine + O-Acetyl-ADP-ribose + H+ (R10634, EC 2.3.1.286). Catalysed by NAD-dependent protein deacetylase sirtuin 1: sirt1; NAD-dependent protein deacetylase sirtuin 2: sirt2; NAD-dependent protein deacetylase sirtuin 3: sirt3, 117261914; NAD-dependent protein deacetylase/lipoamidase sirtuin 4: sirt4; NAD-dependent protein deacetylase sirtuin 5: sirt5, 117272340; NAD-dependent protein deacetylase sirtuin 6: sirt6; NAD-dependent protein deacetylase sirtuin 7: sirt7.
* NAD+ <=> NADP+. NADPH + NAD+ + H+ <=> NADP+ + NADH + H+ (R13176, EC 7.1.1.1). Catalysed by proton-translocating NAD(P)+ transhydrogenase: nnt2 (117256639), nnt (117269568).
* dGDP <=> dGTP. dGTP + Pyruvate <=> dGDP + Phosphoenolpyruvate (R01858, EC 2.7.1.40). Catalysed by pyruvate kinase: pkma, pkmb, pklr.
* dGDP <=> dGMP. ATP + dGMP <=> ADP + dGDP (R02090, EC 2.7.4.8). Catalysed by guanylate kinase: guk1b, guk1a.
* dCDP <=> dCMP. ATP + dCMP <=> ADP + dCDP (R01665, EC 2.7.4.14). Catalysed by UMP-CMP kinase: cmpk1; UMP-CMP kinase 2, mitochondrial: cmpk2.
* dCDP <=> dCMP. dCDP + H2O <=> dCMP + Orthophosphate (R01667, EC 3.6.1.12). Catalysed by dCTP diphosphatase: dctpp1.
* Links Enzyme N6-(lipoyl)lysine + 4-Methyl-2-oxopentanoate and [Dihydrolipoyllysine-residue (2-methylpropanoyl)transferase] S-(3-methylbutanoyl)dihydrolipoyllysine. 4-Methyl-2-oxopentanoate + Enzyme N6-(lipoyl)lysine <=> [Dihydrolipoyllysine-residue (2-methylpropanoyl)transferase] S-(3-methylbutanoyl)dihydrolipoyllysine + CO2 (R01702, EC 1.2.4.4). Catalysed by 2-oxoisovalerate dehydrogenase E1 component subunit alpha: bckdha; 2-oxoisovalerate dehydrogenase E1 component subunit beta: bckdhb.
* L-Arginine <=> N(omega)-Hydroxyarginine. L-Arginine + Oxygen + NADPH + H+ <=> N(omega)-Hydroxyarginine + NADP+ + H2O (R00558, EC 1.14.13.39). Catalysed by nitric-oxide synthase, brain: nos1 (117252891).
* N(omega)-Hydroxyarginine <=> Nitric oxide. NADPH + 2 N(omega)-Hydroxyarginine + 2 Oxygen + H+ <=> NADP+ + 2 Nitric oxide + 2 L-Citrulline + 2 H2O (R00111, EC 1.14.13.39). Catalysed by nitric-oxide synthase, brain: nos1.
* 4-Guanidinobutanoate <=> 4-Aminobutanoate. L-Arginine + 4-Aminobutanoate <=> L-Ornithine + 4-Guanidinobutanoate (R01989, EC 2.1.4.1). Catalysed by glycine amidinotransferase: gatm, 117258442.
* 4-Aminobutanoate <=> Homocarnosine. Homocarnosine + H2O <=> 4-Aminobutanoate + L-Histidine (R01992, EC 3.4.13.18). Catalysed by cytosolic nonspecific dipeptidase: cndp2.
* 4-Guanidinobutanoate <=> 4-Aminobutanoate. 4-Guanidinobutanoate + H2O <=> 4-Aminobutanoate + Urea (R01990, EC 3.5.3.7). Catalysed by taurocyamine/4-guanidinobutanoate/3-guanidinopropanoate hydrolase: agmat (117257961).
* D-Arginine <=> 5-Guanidino-2-oxopentanoate. D-Arginine + H2O + Oxygen <=> 5-Guanidino-2-oxopentanoate + Ammonia + Hydrogen peroxide (R02923, EC 1.4.3.3). Catalysed by D-amino-acid oxidase: 117252797.
* L-Citrulline <=> L-Arginine. 2 L-Arginine + 4 Oxygen + 3 NADPH + 3 H+ <=> 2 Nitric oxide + 2 L-Citrulline + 3 NADP+ + 4 H2O (R00557, EC 1.14.13.39). Catalysed by nitric-oxide synthase, brain: nos1.
* Pyridoxal phosphate <=> Pyridoxamine phosphate. Pyridoxamine phosphate + H2O + Oxygen <=> Pyridoxal phosphate + Ammonia + Hydrogen peroxide (R00277, EC 1.4.3.5). Catalysed by pyridoxamine 5'-phosphate oxidase: pnpo.
* Pyridoxamine phosphate <=> Pyridoxamine. Pyridoxamine + Orthophosphate <=> Pyridoxamine phosphate + H2O (R02494, EC 3.1.3.74). Catalysed by pyridoxal phosphatase: pdxp; pyridoxal phosphate phosphatase PHOSPHO2: phospho2.
* D-Gluconic acid <=> D-Glucono-1,5-lactone. D-Glucono-1,5-lactone + H2O <=> D-Gluconic acid (R01519, EC 3.1.1.17). Catalysed by gluconolactonase: rgn.
* D-Gluconic acid <=> 6-Phospho-D-gluconate. ATP + D-Gluconic acid <=> ADP + 6-Phospho-D-gluconate (R01737, EC 2.7.1.12). Catalysed by gluconokinase: 117263974.
* Tryptamine <=> Indole-3-acetaldehyde. Tryptamine + H2O + Oxygen <=> Indole-3-acetaldehyde + Ammonia + Hydrogen peroxide (R02173, EC 1.4.3.22, 1.4.3.4). Catalysed by monoamine oxidase: maoa, 117269978; diamine oxidase: aoc1 (117264363).
* Pregnenolone <=> 3beta-Hydroxypregn-5-en-20-one sulfate. Pregnenolone + 3'-Phosphoadenylyl sulfate <=> 3beta-Hydroxypregn-5-en-20-one sulfate + Adenosine 3',5'-bisphosphate (R08978, EC 2.8.2.2). Catalysed by alcohol sulfotransferase: 117246828, 117247673, 117247675, sult2st3.
* 17alpha-Hydroxyprogesterone <=> Androstenedione. 17alpha-Hydroxyprogesterone + [Reduced NADPH---hemoprotein reductase] + Oxygen <=> Androstenedione + Acetate + [Oxidized NADPH---hemoprotein reductase] + H2O (R08518, EC 1.14.14.32). Catalysed by steroid 17alpha-monooxygenase / 17alpha-hydroxyprogesterone deacetylase: cyp17a1, cyp17a2.
* Androstenedione <=> 11beta-Hydroxyandrost-4-ene-3,17-dione. 2 Reduced adrenal ferredoxin + Androstenedione + Oxygen + 2 H+ <=> 11beta-Hydroxyandrost-4-ene-3,17-dione + 2 Oxidized adrenal ferredoxin + H2O (R02725, EC 1.14.15.4). Catalysed by steroid 11beta-monooxygenase: cyp11c1.
* 11beta-Hydroxyandrost-4-ene-3,17-dione <=> Adrenosterone. 11beta-Hydroxyandrost-4-ene-3,17-dione + NADP+ <=> Adrenosterone + NADPH + H+ (R04758, EC 1.1.1.146). Catalysed by corticosteroid 11-beta-dehydrogenase isozyme 1: hsd11b1la.
* Androstenedione <=> 5alpha-Androstane-3,17-dione. 5alpha-Androstane-3,17-dione + NADP+ <=> Androstenedione + NADPH + H+ (R10242, EC 1.3.1.22). Catalysed by 3-oxo-5-alpha-steroid 4-dehydrogenase 1: srd5a1; 3-oxo-5-alpha-steroid 4-dehydrogenase 2: srd5a2b, srd5a2a; 3-oxo-5-alpha-steroid 4-dehydrogenase 3 / polyprenol reductase: srd5a3.
* 5alpha-Androstane-3,17-dione <=> Dihydrotestosterone. 5alpha-Androstane-3,17-dione + NADPH + H+ <=> Dihydrotestosterone + NADP+ (R13220, EC 1.1.1.64). Catalysed by testosterone 17beta-dehydrogenase (NADP+): hsd17b3.
* Androsterone <=> 5alpha-Androstane-3,17-dione. Androsterone + NAD+ <=> 5alpha-Androstane-3,17-dione + NADH + H+ (R02476, EC 1.1.1.-). Catalysed by 11-cis-retinol dehydrogenase / 3alpha-hydroxysteroid dehydrogenase: rdh5.
* Androsterone <=> Androsterone glucuronide. Androsterone + UDP-glucuronate <=> Androsterone glucuronide + UDP (R02478, EC 2.4.1.17). Catalysed by glucuronosyltransferase: 117247375, 117249239, 117251829, 117251992, 117252422, 117252423, 117252424, 117252425, 117252719, 117252720, 117253768, 117253776, 117262815, ugt5d1, 117267118, 117269264, 117269988, 117271876, ugt5g1.
* Progesterone <=> 5beta-Pregnane-3,20-dione. 5beta-Pregnane-3,20-dione + Acceptor <=> Progesterone + Reduced acceptor (R02215, EC 1.3.99.6). Catalysed by 3-oxo-5-beta-steroid 4-dehydrogenase: 117248912, 117262373.
* Progesterone <=> 11beta-Hydroxyprogesterone. Progesterone + 2 Reduced ferredoxin + Oxygen + 2 H+ <=> 11beta-Hydroxyprogesterone + 2 Oxidized ferredoxin + H2O (R02218, EC 1.14.15.4). Catalysed by steroid 11beta-monooxygenase: cyp11c1.
* 11beta-Hydroxyprogesterone <=> Corticosterone. 11beta-Hydroxyprogesterone + [Reduced NADPH---hemoprotein reductase] + Oxygen <=> Corticosterone + [Oxidized NADPH---hemoprotein reductase] + H2O (R03849, EC 1.14.14.16). Catalysed by steroid 21-monooxygenase: cyp21a2.
* Progesterone <=> 5beta-Pregnane-3,20-dione. Progesterone + NADPH + H+ <=> 5beta-Pregnane-3,20-dione + NADP+ (R02219, EC 1.3.1.3). Catalysed by 3-oxo-5-beta-steroid 4-dehydrogenase: 117248912, 117262373.
* Dehydroepiandrosterone <=> Dehydroepiandrosterone sulfate. 3'-Phosphoadenylyl sulfate + Dehydroepiandrosterone <=> Adenosine 3',5'-bisphosphate + Dehydroepiandrosterone sulfate (R03405, EC 2.8.2.2). Catalysed by alcohol sulfotransferase: 117246828, 117247673, 117247675, sult2st3.
* Estrone <=> Estradiol-17beta. Estradiol-17beta + NAD+ <=> Estrone + NADH + H+ (R02352, EC 1.1.1.62). Catalysed by 17beta-estradiol 17-dehydrogenase: hsd17b1 (117268950); 17beta-estradiol 17-dehydrogenase / very-long-chain 3-oxoacyl-CoA reductase: hsd17b12b (117254100), hsd17b12a (117262158), hsd20b2 (117272257); 17beta-estradiol 17-dehydrogenase / 3alpha(17beta)-hydroxysteroid dehydrogenase (NAD+): hsd17b2; 17beta-estradiol 17-dehydrogenase / 3alpha(17beta)-hydroxysteroid dehydrogenase (NAD+) / 3-oxoacyl-[acyl-carrier protein] reductase alpha subunit: hsd17b8; 17beta-estradiol 17-dehydrogenase / 3beta-hydroxysteroid 3-dehydrogenase: hsd17b7, 117271615.
* Estradiol-17beta <=> 19-Oxotestosterone. 19-Oxotestosterone + Oxygen + [Reduced NADPH---hemoprotein reductase] <=> Estradiol-17beta + Formate + [Oxidized NADPH---hemoprotein reductase] + H2O (R03087, EC 1.14.14.14). Catalysed by aromatase: cyp19a1a, cyp19a1b.
* 19-Oxotestosterone <=> 19-Hydroxytestosterone. 19-Hydroxytestosterone + [Reduced NADPH---hemoprotein reductase] + Oxygen <=> 19-Oxotestosterone + [Oxidized NADPH---hemoprotein reductase] + 2 H2O (R04761, EC 1.14.14.14). Catalysed by aromatase: cyp19a1a, cyp19a1b.
* 19-Hydroxytestosterone <=> Testosterone. Testosterone + [Reduced NADPH---hemoprotein reductase] + Oxygen <=> 19-Hydroxytestosterone + [Oxidized NADPH---hemoprotein reductase] + H2O (R02501, EC 1.14.14.14). Catalysed by aromatase: cyp19a1a, cyp19a1b.
* Testosterone <=> Androstenediol. Testosterone + H+ + NADH <=> Androstenediol + NAD+ (R02499, EC 1.1.1.145, 5.3.3.1). Catalysed by 3beta-hydroxy-Delta5-steroid dehydrogenase / steroid Delta-isomerase: hsd3b1.
* Estriol <=> 16alpha-Hydroxyestrone. Estriol + NAD+ <=> 16alpha-Hydroxyestrone + NADH + H+ (R04681, EC 1.1.1.62). Catalysed by 17beta-estradiol 17-dehydrogenase: hsd17b1; 17beta-estradiol 17-dehydrogenase / very-long-chain 3-oxoacyl-CoA reductase: hsd17b12b, hsd17b12a, hsd20b2; 17beta-estradiol 17-dehydrogenase / 3alpha(17beta)-hydroxysteroid dehydrogenase (NAD+): hsd17b2; 17beta-estradiol 17-dehydrogenase / 3alpha(17beta)-hydroxysteroid dehydrogenase (NAD+) / 3-oxoacyl-[acyl-carrier protein] reductase alpha subunit: hsd17b8; 17beta-estradiol 17-dehydrogenase / 3beta-hydroxysteroid 3-dehydrogenase: hsd17b7, 117271615.
* Estriol <=> 16alpha-Hydroxyestrone. Estriol + NADP+ <=> 16alpha-Hydroxyestrone + NADPH + H+ (R04682, EC 1.1.1.62). Catalysed by 17beta-estradiol 17-dehydrogenase: hsd17b1; 17beta-estradiol 17-dehydrogenase / very-long-chain 3-oxoacyl-CoA reductase: hsd17b12b, hsd17b12a, hsd20b2; 17beta-estradiol 17-dehydrogenase / 3alpha(17beta)-hydroxysteroid dehydrogenase (NAD+): hsd17b2; 17beta-estradiol 17-dehydrogenase / 3alpha(17beta)-hydroxysteroid dehydrogenase (NAD+) / 3-oxoacyl-[acyl-carrier protein] reductase alpha subunit: hsd17b8; 17beta-estradiol 17-dehydrogenase / 3beta-hydroxysteroid 3-dehydrogenase: hsd17b7, 117271615.
* Estrone <=> Estradiol-17beta. Estradiol-17beta + NADP+ <=> Estrone + NADPH + H+ (R02353, EC 1.1.1.62). Catalysed by 17beta-estradiol 17-dehydrogenase: hsd17b1; 17beta-estradiol 17-dehydrogenase / very-long-chain 3-oxoacyl-CoA reductase: hsd17b12b, hsd17b12a, hsd20b2; 17beta-estradiol 17-dehydrogenase / 3alpha(17beta)-hydroxysteroid dehydrogenase (NAD+): hsd17b2; 17beta-estradiol 17-dehydrogenase / 3alpha(17beta)-hydroxysteroid dehydrogenase (NAD+) / 3-oxoacyl-[acyl-carrier protein] reductase alpha subunit: hsd17b8; 17beta-estradiol 17-dehydrogenase / 3beta-hydroxysteroid 3-dehydrogenase: hsd17b7, 117271615.
* Estrone <=> 16alpha-Hydroxyestrone. Estrone + H+ + Oxygen + NADPH <=> 16alpha-Hydroxyestrone + NADP+ + H2O (R02356, EC 1.14.14.1). Catalysed by cytochrome P450 family 3 subfamily A: 117248526, 117248527, 117248593, 117254556, 117254557, 117258895.
* Thymine <=> Thymidine. Thymidine + Orthophosphate <=> Thymine + 2-Deoxy-D-ribose 1-phosphate (R01570, EC 2.4.2.4). Catalysed by thymidine phosphorylase: tymp (117249522).
* Thymidine <=> dTMP. ATP + Thymidine <=> ADP + dTMP (R01567, EC 2.7.1.21). Catalysed by thymidine kinase: tk2 (117248716), tk1 (117255607).
* dTMP <=> dTDP. dTDP + H2O <=> dTMP + Orthophosphate (R02092, EC 3.6.1.5). Catalysed by apyrase: entpd1, entpd3.
* dTDP <=> dTTP. dTTP + H2O <=> dTDP + Orthophosphate (R02095, EC 3.6.1.5). Catalysed by apyrase: entpd1, entpd3.
* dTTP <=> dTMP. dTTP + H2O <=> dTMP + Diphosphate (R11323, EC 3.6.1.9, 3.6.1.-). Catalysed by ectonucleotide pyrophosphatase/phosphodiesterase family member 1/3: 117263020, enpp1; putative bifunctional nucleoside triphosphate pyrophosphatase / methyltransferase: asmtl.
* Thymidine <=> dTMP. dTMP + H2O <=> Thymidine + Orthophosphate (R01569, EC 3.1.3.5, 3.1.3.89). Catalysed by 5'-nucleotidase: nt5m, nt5c2a, nt5c2b, 117261987, nt5c1aa, 117267608, nt5c2l1, 117270965; 5'-deoxynucleotidase: hddc2; 5'-nucleotidase: 117263040, 117263387, 117263428, 117266812, nt5e.
* Thomsen-Friedenreich antigen <=> Sialyl T antigen. CMP-N-acetylneuraminate + Thomsen-Friedenreich antigen <=> CMP + Sialyl T antigen (R05913, EC 2.4.3.4). Catalysed by beta-galactoside alpha-2,3-sialyltransferase (sialyltransferase 4A): 117263178; beta-galactoside alpha-2,3-sialyltransferase (sialyltransferase 4B): st3gal2 (117262517).
* Sialyl T antigen <=> (Gal)1 (GalNAc)1 (Neu5Ac)2 (Ser/Thr)1. CMP-N-acetylneuraminate + Sialyl T antigen <=> CMP + G00027 (R05914, EC 2.4.3.3, 2.4.3.7). Catalysed by N-acetylgalactosaminide alpha-2,6-sialyltransferase (sialyltransferase 7C): st6galnac3 (117272007); N-acetylgalactosaminide alpha-2,6-sialyltransferase (sialyltransferase 7D): st6galnac4 (117270042); alpha-N-acetylgalactosaminide alpha-2,6-sialyltransferase (sialyltransferase 7B): st6galnac (117247139), st6galnac2 (117268036).
* (GalNAc)1 (GlcNAc)1 (Ser/Thr)1 <=> (Gal)1 (GalNAc)1 (GlcNAc)1 (Ser/Thr)1. UDP-D-galactose + G00031 <=> UDP + G00032 (R07628, EC 2.4.1.-). Catalysed by beta-1,4-galactosyltransferase 5: b4galt5.
* Biotin <=> Biotinyl-5'-AMP. ATP + Biotin <=> Diphosphate + Biotinyl-5'-AMP (R01074, EC 6.3.4.10, 6.3.4.11, 6.3.4.15, 6.3.4.9). Catalysed by biotin---protein ligase: hlcs (117266071).
* Biotinyl-5'-AMP <=> Holo-[carboxylase]. Biotinyl-5'-AMP + Apo-[carboxylase] <=> AMP + Holo-[carboxylase] (R05145, EC 6.3.4.10, 6.3.4.11, 6.3.4.15, 6.3.4.9). Catalysed by biotin---protein ligase: hlcs.
* HCO3- <=> CO2. HCO3- + H+ <=> CO2 + H2O (R10092, EC 4.2.1.1). Catalysed by carbonic anhydrase: ca6 (117257829), ca5a (117262301), ca7 (117262462), ca12 (117262636), ca14 (117265307), car15 (117269516), ca8 (117271436); carbonic anhydrase 2: 117264780, cahz (117271961); carbonic anhydrase 4: 117246754, 117246865, ca4a (117247152), ca4b (117260098), ca4c (117272375).
* Starch <=> alpha-D-Glucose. Starch + H2O <=> D-Glucose + Starch (R01790, EC 3.2.1.3). Catalysed by maltase-glucoamylase: si.
* Maltose <=> D-Glucose. Maltose + H2O <=> 2 D-Glucose (R00028, EC 3.2.1.20). Catalysed by maltase-glucoamylase: si; lysosomal alpha-glucosidase: gaa2, gaa; neutral alpha-glucosidase C: ganc.
* S-Adenosyl-L-homocysteine <=> S-Adenosyl-L-methionine. S-Adenosyl-L-methionine + Glycine <=> S-Adenosyl-L-homocysteine + Sarcosine (R00367, EC 2.1.1.20). Catalysed by glycine N-methyltransferase: gnmt (117267179).
* 6-Pyruvoyltetrahydropterin <=> 6-Lactoyl-5,6,7,8-tetrahydropterin. 6-Lactoyl-5,6,7,8-tetrahydropterin + NADP+ <=> 6-Pyruvoyltetrahydropterin + NADPH + H+ (R04285, EC 1.1.1.184, 1.1.1.21). Catalysed by aldehyde reductase: 117248943; carbonyl reductase 1: cbr1 (117271559).
* 6-Lactoyl-5,6,7,8-tetrahydropterin <=> Tetrahydrobiopterin. Tetrahydrobiopterin + NADP+ <=> 6-Lactoyl-5,6,7,8-tetrahydropterin + NADPH + H+ (R01813, EC 1.1.1.153). Catalysed by sepiapterin reductase: spra.
* Tetrahydrobiopterin <=> Dihydrobiopterin. Dihydrobiopterin + NADH + H+ <=> Tetrahydrobiopterin + NAD+ (R01793, EC 1.5.1.34). Catalysed by dihydropteridine reductase: qdpra (117261452).
* 7,8-Dihydrobiopterin <=> Sepiapterin. 7,8-Dihydrobiopterin + NADP+ <=> Sepiapterin + NADPH + H+ (R02975, EC 1.1.1.153, 1.1.1.184). Catalysed by sepiapterin reductase: spra; carbonyl reductase 1: cbr1.
* Tetrahydrobiopterin <=> Dihydrobiopterin. Dihydrobiopterin + NADPH + H+ <=> Tetrahydrobiopterin + NADP+ (R01794, EC 1.5.1.34). Catalysed by dihydropteridine reductase: qdpra.
* Tetrahydrobiopterin <=> 4a-Hydroxytetrahydrobiopterin. L-Phenylalanine + Tetrahydrobiopterin + Oxygen <=> L-Tyrosine + 4a-Hydroxytetrahydrobiopterin (R07211, EC 1.14.16.1). Catalysed by phenylalanine-4-hydroxylase: pah.
* 4a-Hydroxytetrahydrobiopterin <=> Dihydrobiopterin. 4a-Hydroxytetrahydrobiopterin <=> Dihydrobiopterin + H2O (R04734, EC 4.2.1.96). Catalysed by 4a-hydroxytetrahydrobiopterin dehydratase: pcbd1 (117248368), 117272079.
* Tetrahydrobiopterin <=> 4a-Hydroxytetrahydrobiopterin. L-Tyrosine + Tetrahydrobiopterin + Oxygen <=> 3,4-Dihydroxy-L-phenylalanine + 4a-Hydroxytetrahydrobiopterin (R07212, EC 1.14.16.2). Catalysed by tyrosine 3-monooxygenase: th2, th.
* Tetrahydrobiopterin <=> 4a-Hydroxytetrahydrobiopterin. L-Tryptophan + Tetrahydrobiopterin + Oxygen <=> 5-Hydroxy-L-tryptophan + 4a-Hydroxytetrahydrobiopterin (R07213, EC 1.14.16.4). Catalysed by tryptophan 5-monooxygenase: 117257841, tph1a, tph2.
* Tetrahydrobiopterin <=> 6-(1'-Hydroxy-2'-oxopropyl)-tetrahydropterin. Tetrahydrobiopterin + NADP+ <=> 6-(1'-Hydroxy-2'-oxopropyl)-tetrahydropterin + NADPH + H+ (R11764, EC 1.1.1.21). Catalysed by aldehyde reductase: 117248943.
* 6-(1'-Hydroxy-2'-oxopropyl)-tetrahydropterin <=> 6-Pyruvoyltetrahydropterin. 6-(1'-Hydroxy-2'-oxopropyl)-tetrahydropterin + NADP+ <=> 6-Pyruvoyltetrahydropterin + NADPH + H+ (R11763, EC 1.1.1.153). Catalysed by sepiapterin reductase: spra.
* Tetrahydrobiopterin <=> 7,8-Dihydrobiopterin. Tetrahydrobiopterin + NADP+ <=> 7,8-Dihydrobiopterin + NADPH + H+ (R11765, EC 1.5.1.3). Catalysed by dihydrofolate reductase: dhfr, 117253622.
* Naringenin <=> Naringenin 7-O-beta-D-glucoside. Naringenin 7-O-beta-D-glucoside + H2O <=> Naringenin + beta-D-Glucose (R13081, EC 3.2.1.21). Catalysed by beta-glucosidase: gba3.
* N-Acetylneuraminate <=> N-Acetyl-D-mannosamine. N-Acetylneuraminate <=> N-Acetyl-D-mannosamine + Pyruvate (R01811, EC 4.1.3.3). Catalysed by N-acetylneuraminate lyase: npl (117253436), 117253462.
* Tyramine <=> 4-Hydroxyphenylacetaldehyde. Tyramine + H2O + Oxygen <=> 4-Hydroxyphenylacetaldehyde + Ammonia + Hydrogen peroxide (R02382, EC 1.4.3.21, 1.4.3.4). Catalysed by monoamine oxidase: maoa, 117269978; primary-amine oxidase: 117268286, aoc2.
* Very-long-chain acyl-CoA <=> Very-long-chain trans-2,3-dehydroacyl-CoA. Very-long-chain acyl-CoA + NADP+ <=> Very-long-chain trans-2,3-dehydroacyl-CoA + NADPH + H+ (R10828, EC 1.3.1.93). Catalysed by very-long-chain enoyl-CoA reductase: tecrb (117255374), tecrl2a (117264704), tecra (117268496).
* 1,3-Diaminopropane <=> 3-Aminopropanal. 1,3-Diaminopropane + Oxygen + H2O <=> 3-Aminopropanal + Ammonia + Hydrogen peroxide (R03139, EC 1.4.3.21). Catalysed by primary-amine oxidase: 117268286, aoc2.
* (S)-4-Hydroxymandelonitrile <=> Dhurrin. Dhurrin + H2O <=> (S)-4-Hydroxymandelonitrile + beta-D-Glucose (R10035, EC 3.2.1.21). Catalysed by beta-glucosidase: gba3.
* Sphinganine <=> Sphinganine 1-phosphate. ATP + Sphinganine <=> ADP + Sphinganine 1-phosphate (R02976, EC 2.7.1.91). Catalysed by sphingosine kinase: sphk2, sphk1.
* Sphinganine 1-phosphate <=> Ethanolamine phosphate. Sphinganine 1-phosphate <=> Ethanolamine phosphate + Hexadecanal (R02464, EC 4.1.2.27). Catalysed by sphinganine-1-phosphate aldolase: sgpl1.
* Ethanolamine phosphate <=> Acetaldehyde. Ethanolamine phosphate + H2O <=> Acetaldehyde + Ammonia + Orthophosphate (R00748, EC 4.2.3.2). Catalysed by ethanolamine-phosphate phospho-lyase: etnppl (117272760).
* Sphinganine <=> Dihydroceramide. Dihydroceramide + H2O <=> Fatty acid + Sphinganine (R06518, EC 3.5.1.23). Catalysed by dihydroceramidase: acer3 (117267837); acid ceramidase: asah1b; neutral ceramidase: asah2.
* Sphinganine <=> Sphinganine 1-phosphate. Sphinganine 1-phosphate + H2O <=> Sphinganine + Orthophosphate (R06520, EC 3.1.3.4). Catalysed by phospholipid phosphatase: 117251873, plpp2b, plpp3, 117255053, plpp2a, ppap2d, plpp1a, 117272018; sphingosine-1-phosphate phosphatase 1: sgpp1b (117266618), 117271282; sphingosine-1-phosphate phosphotase 2: sgpp2 (117259546).
* Phytosphingosine <=> Phytoceramide. Phytoceramide + H2O <=> Fatty acid + Phytosphingosine (R06528, EC 3.5.1.23). Catalysed by acid ceramidase: asah1b; neutral ceramidase: asah2.
* N-Acylsphingosine <=> Ceramide 1-phosphate. ATP + N-Acylsphingosine <=> ADP + Ceramide 1-phosphate (R01495, EC 2.7.1.138). Catalysed by ceramide kinase: cerk (117248966), 117262176.
* N-Acylsphingosine <=> Sphingosine. Acyl-CoA + Sphingosine <=> CoA + N-Acylsphingosine (R01496, EC 2.3.1.291, 2.3.1.297, 2.3.1.298, 2.3.1.299). Catalysed by sphingoid base N-stearoyltransferase: cers1; sphingoid base N-palmitoyltransferase: cers6, cers5, 117258080; very-long-chain ceramide synthase: 117271618; very-long-chain ceramide synthase / ultra-long-chain ceramide synthase: cers3a, cers3b.
* Sphingosine <=> Psychosine. UDP-alpha-D-galactose + Sphingosine <=> UDP + Psychosine (R01928, EC 2.4.1.47). Catalysed by ceramide galactosyltransferase: ugt8.
* Sphingosine <=> Sphingosine 1-phosphate. Sphingosine 1-phosphate + H2O <=> Sphingosine + Orthophosphate (R06521, EC 3.1.3.4). Catalysed by phospholipid phosphatase: 117251873, plpp2b, plpp3, 117255053, plpp2a, ppap2d, plpp1a, 117272018; sphingosine-1-phosphate phosphatase 1: sgpp1b, 117271282; sphingosine-1-phosphate phosphotase 2: sgpp2.
* Sphingosine <=> Psychosine. Psychosine + H2O <=> D-Galactose + Sphingosine (R13179, EC 3.2.1.46). Catalysed by galactosylceramidase: galcb (117267361).
* N-Acylsphingosine <=> Glucosylceramide. Glucosylceramide + H2O <=> D-Glucose + N-Acylsphingosine (R01498, EC 3.2.1.45). Catalysed by glucosylceramidase: gba1 (117265450); non-lysosomal glucosylceramidase: gba2 (117246336).
* N-Acylsphingosine <=> Sphingomyelin. Sphingomyelin + H2O <=> N-Acylsphingosine + Choline phosphate (R02541, EC 3.1.4.12). Catalysed by sphingomyelin phosphodiesterase: smpd1 (117246070); sphingomyelin phosphodiesterase 2: smpd2b (117256202); sphingomyelin phosphodiesterase 3: smpd3 (117261662), smpd5 (117265221); sphingomyelin phosphodiesterase 4: smpd4 (117256843).
